AGORA2 Staphylococcus aureus subsp aureus CIG1096: Fatty acid synthesis
Organism: Staphylococcus aureus subsp aureus CIG1096
124 reactions and 11 genes.

- 2-methylpropionyl-ACP,isobutyryl-ACP + proton + Malonyl-[acyl-carrier protein] -> 4-methyl-3-oxo-pentanoyl-ACP + acyl carrier protein + Carbon dioxide in the cytosol. 2-methylpropionyl-ACPmalonyl-[acyl-carrier-protein] C-acyltransferase (decarboxylating) (EC 2.3.1.41), encoded by SACIG1096_RS11620 and SACIG1096_RS11625.
- 4-methyl-3-oxo-pentanoyl-ACP + proton + Nicotinamide adenine dinucleotide phosphate - reduced <-> 4-methyl-3-hydroxy-pentanoyl-ACP + Nicotinamide adenine dinucleotide phosphate in the cytosol. 4-methyl-3-oxo-pentanoyl-ACPNADP+ oxidoreductase (EC 1.1.1.100), encoded by SACIG1096_RS12825.
- 3-methylbutanoyl-ACP,isovaleryl-ACP + proton + Malonyl-[acyl-carrier protein] -> 5-methyl-3-oxo-hexanoyl-ACP + acyl carrier protein + Carbon dioxide in the cytosol. 3-methylbutanoyl-ACPmalonyl-[acyl-carrier-protein] C-acyltransferase (decarboxylating) (EC 2.3.1.41), encoded by SACIG1096_RS11620 and SACIG1096_RS11625.
- 5-methyl-3-oxo-hexanoyl-ACP + proton + Nicotinamide adenine dinucleotide phosphate - reduced <-> 5-methyl-3-hydroxy-hexanoyl-ACP + Nicotinamide adenine dinucleotide phosphate in the cytosol. 5-methyl-3-oxo-hexanoyl-ACPNADP+ oxidoreductase (EC 1.1.1.100), encoded by SACIG1096_RS12825.
- 5-methyl-3-hydroxy-hexanoyl-ACP -> 5-methyl-trans-hex-2-enoyl-ACP + Water in the cytosol. 5-methyl-3-hydroxy-hexanoyl-ACP hydro-lyase (EC 4.2.1.59), no gene assigned.
- 5-methyl-trans-hex-2-enoyl-ACP + proton + Nicotinamide adenine dinucleotide - reduced -> 5-methyl-hexanoyl-ACP + Nicotinamide adenine dinucleotide in the cytosol. 5-methyl-trans-hex-2-enoyl-ACPNAD+ oxidoreductase (A-specific) (EC 1.3.1.9), encoded by SACIG1096_RS11755.
- 5-methyl-hexanoyl-ACP + proton + Malonyl-[acyl-carrier protein] -> 7-methyl-3-oxo-octanoyl-ACP + acyl carrier protein + Carbon dioxide in the cytosol. 5-methyl-hexanoyl-ACPmalonyl-[acyl-carrier-protein] C-acyltransferase (decarboxylating) (EC 2.3.1.41), encoded by SACIG1096_RS11625 and SACIG1096_RS11620.
- 7-methyl-3-oxo-octanoyl-ACP + proton + Nicotinamide adenine dinucleotide phosphate - reduced <-> 7-methyl-3-hydroxy-octanoyl-ACP + Nicotinamide adenine dinucleotide phosphate in the cytosol. 7-methyl-3-oxo-octanoyl-ACPNADP+ oxidoreductase (EC 1.1.1.100), encoded by SACIG1096_RS12825.
- 7-methyl-3-hydroxy-octanoyl-ACP -> 7-methyl-trans-oct-2-enoyl-ACP + Water in the cytosol. 7-methyl-3-hydroxy-octanoyl-ACP hydro-lyase (EC 4.2.1.59), no gene assigned.
- 7-methyl-trans-oct-2-enoyl-ACP + proton + Nicotinamide adenine dinucleotide - reduced -> 7-methyl-octanoyl-ACP + Nicotinamide adenine dinucleotide in the cytosol. 7-methyl-trans-oct-2-enoyl-ACPNAD+ oxidoreductase (A-specific) (EC 1.3.1.9), encoded by SACIG1096_RS11755.
- 7-methyl-octanoyl-ACP + proton + Malonyl-[acyl-carrier protein] -> 9-methyl-3-oxo-decanoyl-ACP + acyl carrier protein + Carbon dioxide in the cytosol. 7-methyl-octanoyl-ACPmalonyl-[acyl-carrier-protein] C-acyltransferase (decarboxylating) (EC 2.3.1.41), encoded by SACIG1096_RS11625 and SACIG1096_RS11620.
- 9-methyl-3-oxo-decanoyl-ACP + proton + Nicotinamide adenine dinucleotide phosphate - reduced <-> 9-methyl-3-hydroxy-decanoyl-ACP + Nicotinamide adenine dinucleotide phosphate in the cytosol. 9-methyl-3-oxo-decanoyl-ACPNADP+ oxidoreductase (EC 1.1.1.100), encoded by SACIG1096_RS12825.
- 9-methyl-3-hydroxy-decanoyl-ACP -> 9-methyl-trans-dec-2-enoyl-ACP + Water in the cytosol. 9-methyl-3-hydroxy-decanoyl-ACP hydro-lyase (EC 4.2.1.59), no gene assigned.
- 9-methyl-trans-dec-2-enoyl-ACP + proton + Nicotinamide adenine dinucleotide - reduced -> 9-methyl-decanoyl-ACP + Nicotinamide adenine dinucleotide in the cytosol. 9-methyl-trans-dec-2-enoyl-ACPNAD+ oxidoreductase (A-specific) (EC 1.3.1.9), encoded by SACIG1096_RS11755.
- 9-methyl-decanoyl-ACP + proton + Malonyl-[acyl-carrier protein] -> 11-methyl-3-oxo-dodecanoyl-ACP + acyl carrier protein + Carbon dioxide in the cytosol. 9-methyl-decanoyl-ACPmalonyl-[acyl-carrier-protein] C-acyltransferase (decarboxylating) (EC 2.3.1.41), encoded by SACIG1096_RS11625 and SACIG1096_RS11620.
- 11-methyl-3-oxo-dodecanoyl-ACP + proton + Nicotinamide adenine dinucleotide phosphate - reduced <-> 11-methyl-3-hydroxy-dodecanoyl-ACP + Nicotinamide adenine dinucleotide phosphate in the cytosol. 11-methyl-3-oxo-dodecanoyl-ACPNADP+ oxidoreductase (EC 1.1.1.100), encoded by SACIG1096_RS12825.
- 11-methyl-3-hydroxy-dodecanoyl-ACP -> 11-methyl-trans-dodec-2-enoyl-ACP + Water in the cytosol. 11-methyl-3-hydroxy-dodecanoyl-ACP hydro-lyase (EC 4.2.1.59), no gene assigned.
- 11-methyl-trans-dodec-2-enoyl-ACP + proton + Nicotinamide adenine dinucleotide - reduced -> 11-methyl-dodecanoyl-ACP + Nicotinamide adenine dinucleotide in the cytosol. 11-methyl-trans-dodec-2-enoyl-ACPNAD+ oxidoreductase (A-specific) (EC 1.3.1.9), encoded by SACIG1096_RS11755.
- 11-methyl-dodecanoyl-ACP + proton + Malonyl-[acyl-carrier protein] -> 13-methyl-3-oxo-tetra-decanoyl-ACP + acyl carrier protein + Carbon dioxide in the cytosol. 11-methyl-dodecanoyl-ACPmalonyl-[acyl-carrier-protein] C-acyltransferase (decarboxylating) (EC 2.3.1.41), encoded by SACIG1096_RS11620 and SACIG1096_RS11625.
- 13-methyl-3-oxo-tetra-decanoyl-ACP + proton + Nicotinamide adenine dinucleotide phosphate - reduced <-> 13-methyl-3-hydroxy-tetra-decanoyl-ACP + Nicotinamide adenine dinucleotide phosphate in the cytosol. 13-methyl-3-oxo-tetra-decanoyl-ACPNADP+ oxidoreductase (EC 1.1.1.100), encoded by SACIG1096_RS12825.
- 13-methyl-3-hydroxy-tetra-decanoyl-ACP -> 13-methyl-trans-tetra-dec-2-enoyl-ACP + Water in the cytosol. 13-methyl-3-hydroxy-tetra-decanoyl-ACP hydro-lyase (EC 4.2.1.59), no gene assigned.
- 13-methyl-trans-tetra-dec-2-enoyl-ACP + proton + Nicotinamide adenine dinucleotide - reduced -> 13-methyl-tetra-decanoyl-ACP + Nicotinamide adenine dinucleotide in the cytosol. 13-methyl-trans-tetra-dec-2-enoyl-ACPNAD+ oxidoreductase (A-specific) (EC 1.3.1.9), encoded by SACIG1096_RS11755.
- 13-methyl-tetra-decanoyl-ACP + proton + Malonyl-[acyl-carrier protein] -> 15-methyl-3-oxo-hexa-decanoyl-ACP + acyl carrier protein + Carbon dioxide in the cytosol. 13-methyl-tetra-decanoyl-ACPmalonyl-[acyl-carrier-protein] C-acyltransferase (decarboxylating) (EC 2.3.1.41), encoded by SACIG1096_RS11620 and SACIG1096_RS11625.
- 15-methyl-3-oxo-hexa-decanoyl-ACP + proton + Nicotinamide adenine dinucleotide phosphate - reduced <-> 15-methyl-3-hydroxy-hexa-decanoyl-ACP + Nicotinamide adenine dinucleotide phosphate in the cytosol. 15-methyl-3-oxo-hexa-decanoyl-ACPNADP+ oxidoreductase (EC 1.1.1.100), encoded by SACIG1096_RS12825.
- 15-methyl-3-hydroxy-hexa-decanoyl-ACP -> 15-methyl-trans-hexa-dec-2-enoyl-ACP + Water in the cytosol. 15-methyl-3-hydroxy-hexa-decanoyl-ACP hydro-lyase (EC 4.2.1.59), no gene assigned.
- 15-methyl-trans-hexa-dec-2-enoyl-ACP + proton + Nicotinamide adenine dinucleotide - reduced -> 15-methyl-hexa-decanoyl-ACP + Nicotinamide adenine dinucleotide in the cytosol. 15-methyl-trans-hexa-dec-2-enoyl-ACPNAD+ oxidoreductase (A-specific) (EC 1.3.1.9), encoded by SACIG1096_RS11755.
- 2-methylbutanoyl-ACP,2-methylbutyryl-ACP + proton + Malonyl-[acyl-carrier protein] -> 4-methyl-3-oxo-hexanoyl-ACP + acyl carrier protein + Carbon dioxide in the cytosol. 4-methyl-3-oxo-hexanoyl-ACPmalonyl-[acyl-carrier-protein] C-acyltransferase (decarboxylating) (EC 2.3.1.41), encoded by SACIG1096_RS11625 and SACIG1096_RS11620.
- 4-methyl-3-oxo-hexanoyl-ACP + proton + Nicotinamide adenine dinucleotide phosphate - reduced <-> 4-methyl-3-hydroxy-hexanoyl-ACP + Nicotinamide adenine dinucleotide phosphate in the cytosol. 4-methyl-3-oxo-hexanoyl-ACPNADP+ oxidoreductase (EC 1.1.1.100), encoded by SACIG1096_RS12825.
- 4-methyl-3-hydroxy-hexanoyl-ACP -> 4-methyl-trans-hex-2-enoyl-ACP + Water in the cytosol. 4-methyl-3-hydroxy-hexanoyl-ACP hydro-lyase (EC 4.2.1.59), no gene assigned.
- 4-methyl-trans-hex-2-enoyl-ACP + proton + Nicotinamide adenine dinucleotide - reduced -> 4-methyl-hexanoyl-ACP + Nicotinamide adenine dinucleotide in the cytosol. 4-methyl-trans-hex-2-enoyl-ACPNAD+ oxidoreductase (A-specific) (EC 1.3.1.9), encoded by SACIG1096_RS11755.
- 4-methyl-hexanoyl-ACP + proton + Malonyl-[acyl-carrier protein] -> 6-methyl-3-oxo-octanoyl-ACP + acyl carrier protein + Carbon dioxide in the cytosol. 4-methyl-hexanoyl-ACPmalonyl-[acyl-carrier-protein] C-acyltransferase (decarboxylating) (EC 2.3.1.41), encoded by SACIG1096_RS11620 and SACIG1096_RS11625.
- 6-methyl-3-oxo-octanoyl-ACP + proton + Nicotinamide adenine dinucleotide phosphate - reduced <-> 6-methyl-3-hydroxy-octanoyl-ACP + Nicotinamide adenine dinucleotide phosphate in the cytosol. 6-methyl-3-oxo-octanoyl-ACPNADP+ oxidoreductase (EC 1.1.1.100), encoded by SACIG1096_RS12825.
- 6-methyl-3-hydroxy-octanoyl-ACP -> 6-methyl-trans-oct-2-enoyl-ACP + Water in the cytosol. 6-methyl-3-hydroxy-octanoyl-ACP hydro-lyase (EC 4.2.1.59), no gene assigned.
- 6-methyl-trans-oct-2-enoyl-ACP + proton + Nicotinamide adenine dinucleotide - reduced -> 6-methyl-octanoyl-ACP + Nicotinamide adenine dinucleotide in the cytosol. 6-methyl-trans-oct-2-enoyl-ACPNAD+ oxidoreductase (A-specific) (EC 1.3.1.9), encoded by SACIG1096_RS11755.
- 6-methyl-octanoyl-ACP + proton + Malonyl-[acyl-carrier protein] -> 8-methyl-3-oxo-decanoyl-ACP + acyl carrier protein + Carbon dioxide in the cytosol. 6-methyl-octanoyl-ACPmalonyl-[acyl-carrier-protein] C-acyltransferase (decarboxylating) (EC 2.3.1.41), encoded by SACIG1096_RS11625 and SACIG1096_RS11620.
- 8-methyl-3-oxo-decanoyl-ACP + proton + Nicotinamide adenine dinucleotide phosphate - reduced <-> 8-methyl-3-hydroxy-decanoyl-ACP + Nicotinamide adenine dinucleotide phosphate in the cytosol. 8-methyl-3-oxo-decanoyl-ACPNADP+ oxidoreductase (EC 1.1.1.100), encoded by SACIG1096_RS12825.
- 8-methyl-3-hydroxy-decanoyl-ACP -> 8-methyl-trans-dec-2-enoyl-ACP + Water in the cytosol. 8-methyl-3-hydroxy-decanoyl-ACP hydro-lyase (EC 4.2.1.59), no gene assigned.
- 8-methyl-trans-dec-2-enoyl-ACP + proton + Nicotinamide adenine dinucleotide - reduced -> 8-methyl-decanoyl-ACP + Nicotinamide adenine dinucleotide in the cytosol. 8-methyl-trans-dec-2-enoyl-ACPNAD+ oxidoreductase (A-specific) (EC 1.3.1.9), encoded by SACIG1096_RS11755.
- 8-methyl-decanoyl-ACP + proton + Malonyl-[acyl-carrier protein] -> 10-methyl-3-oxo-dodecanoyl-ACP + acyl carrier protein + Carbon dioxide in the cytosol. 8-methyl-decanoyl-ACPmalonyl-[acyl-carrier-protein] C-acyltransferase (decarboxylating) (EC 2.3.1.41), encoded by SACIG1096_RS11620 and SACIG1096_RS11625.
- 10-methyl-3-oxo-dodecanoyl-ACP + proton + Nicotinamide adenine dinucleotide phosphate - reduced <-> 10-methyl-3-hydroxy-dodecanoyl-ACP + Nicotinamide adenine dinucleotide phosphate in the cytosol. 10-methyl-3-oxo-dodecanoyl-ACPNADP+ oxidoreductase (EC 1.1.1.100), encoded by SACIG1096_RS12825.
- 10-methyl-3-hydroxy-dodecanoyl-ACP -> 10-methyl-trans-dodec-2-enoyl-ACP + Water in the cytosol. 10-methyl-3-hydroxy-dodecanoyl-ACP hydro-lyase (EC 4.2.1.59), no gene assigned.
- 10-methyl-trans-dodec-2-enoyl-ACP + proton + Nicotinamide adenine dinucleotide - reduced -> 10-methyl-dodecanoyl-ACP + Nicotinamide adenine dinucleotide in the cytosol. 10-methyl-trans-dodec-2-enoyl-ACPNAD+ oxidoreductase (A-specific) (EC 1.3.1.9), encoded by SACIG1096_RS11755.
- 10-methyl-dodecanoyl-ACP + proton + Malonyl-[acyl-carrier protein] -> 12-methyl-3-oxo-tetra-decanoyl-ACP + acyl carrier protein + Carbon dioxide in the cytosol. 10-methyl-dodecanoyl-ACPmalonyl-[acyl-carrier-protein] C-acyltransferase (decarboxylating) (EC 2.3.1.41), encoded by SACIG1096_RS11620 and SACIG1096_RS11625.
- 12-methyl-3-oxo-tetra-decanoyl-ACP + proton + Nicotinamide adenine dinucleotide phosphate - reduced <-> 12-methyl-3-hydroxy-tetra-decanoyl-ACP + Nicotinamide adenine dinucleotide phosphate in the cytosol. 12-methyl-3-oxo-tetra-decanoyl-ACPNADP+ oxidoreductase (EC 1.1.1.100), encoded by SACIG1096_RS12825.
- 12-methyl-3-hydroxy-tetra-decanoyl-ACP -> 12-methyl-trans-tetra-dec-2-enoyl-ACP + Water in the cytosol. 12-methyl-3-hydroxy-tetra-decanoyl-ACP hydro-lyase (EC 4.2.1.59), no gene assigned.
- 12-methyl-trans-tetra-dec-2-enoyl-ACP + proton + Nicotinamide adenine dinucleotide - reduced -> 12-methyl-tetra-decanoyl-ACP + Nicotinamide adenine dinucleotide in the cytosol. 12-methyl-trans-tetra-dec-2-enoyl-ACPNAD+ oxidoreductase (A-specific) (EC 1.3.1.9), encoded by SACIG1096_RS11755.
- 12-methyl-tetra-decanoyl-ACP + proton + Malonyl-[acyl-carrier protein] -> 14-methyl-3-oxo-hexa-decanoyl-ACP + acyl carrier protein + Carbon dioxide in the cytosol. 12-methyl-tetra-decanoyl-ACPmalonyl-[acyl-carrier-protein] C-acyltransferase (decarboxylating) (EC 2.3.1.41), encoded by SACIG1096_RS11625 and SACIG1096_RS11620.
- 14-methyl-3-oxo-hexa-decanoyl-ACP + proton + Nicotinamide adenine dinucleotide phosphate - reduced <-> 14-methyl-3-hydroxy-hexa-decanoyl-ACP + Nicotinamide adenine dinucleotide phosphate in the cytosol. 14-methyl-3-oxo-hexa-decanoyl-ACPNADP+ oxidoreductase (EC 1.1.1.100), encoded by SACIG1096_RS12825.
- 14-methyl-3-hydroxy-hexa-decanoyl-ACP -> 14-methyl-trans-hexa-dec-2-enoyl-ACP + Water in the cytosol. 14-methyl-3-hydroxy-hexa-decanoyl-ACP hydro-lyase (EC 4.2.1.59), no gene assigned.
- 14-methyl-trans-hexa-dec-2-enoyl-ACP + proton + Nicotinamide adenine dinucleotide - reduced -> 14-methyl-hexa-decanoyl-ACP + Nicotinamide adenine dinucleotide in the cytosol. 14-methyl-trans-hexa-dec-2-enoyl-ACPNAD+ oxidoreductase (A-specific) (EC 1.3.1.9), encoded by SACIG1096_RS11755.
- proton + Nicotinamide adenine dinucleotide - reduced + trans-Oct-2-enoyl-CoA -> Nicotinamide adenine dinucleotide + Octanoyl-CoA (n-C8:0CoA) in the cytosol. acyl-CoA dehydrogenase (octanoyl-CoA), reversed (EC 1.3.8.7, 1.3.8.8), encoded by SACIG1096_RS07865 or SACIG1096_RS04990.
- trans-Dec-2-enoyl-CoA + proton + Nicotinamide adenine dinucleotide - reduced -> Decanoyl-CoA (n-C10:0CoA) + Nicotinamide adenine dinucleotide in the cytosol. acyl-CoA dehydrogenase (decanoyl-CoA), reversed (EC 1.3.8.7, 1.3.8.8), encoded by SACIG1096_RS04990 or SACIG1096_RS07865.
- trans-Dodec-2-enoyl-CoA + proton + Nicotinamide adenine dinucleotide - reduced -> Dodecanoyl-CoA (n-C12:0CoA) + Nicotinamide adenine dinucleotide in the cytosol. acyl-CoA dehydrogenase (dodecanoyl-CoA), reversed (EC 1.3.8.7, 1.3.8.8), encoded by SACIG1096_RS04990 or SACIG1096_RS07865.
- proton + Nicotinamide adenine dinucleotide - reduced + trans-Tetradec-2-enoyl-CoA -> Nicotinamide adenine dinucleotide + Tetradecanoyl-CoA (n-C14:0CoA) in the cytosol. acyl-CoA dehydrogenase (tetradecanoyl-CoA), reversed (EC 1.3.8.7, 1.3.8.8), encoded by SACIG1096_RS04990 or SACIG1096_RS07865.
- proton + trans-Hexadec-2-enoyl-CoA + Nicotinamide adenine dinucleotide - reduced -> Nicotinamide adenine dinucleotide + Palmitoyl-CoA (n-C16:0CoA) in the cytosol. acyl-CoA dehydrogenase (hexadecanoyl-CoA), irreversible (EC 1.3.8.7, 1.3.8.8), encoded by SACIG1096_RS04990 or SACIG1096_RS07865.
- 10-methyl-trans-undec-2-enoyl-ACP + proton + Nicotinamide adenine dinucleotide - reduced -> 10-methyl-undecanoyl-ACP + Nicotinamide adenine dinucleotide in the cytosol. 10-methyl-trans-undec-2-enoyl-ACPNAD+ oxidoreductase (A-specific) (EC 1.3.1.9), encoded by SACIG1096_RS11755.
- 10-methyl-undecanoyl-ACP + proton + Malonyl-[acyl-carrier protein] -> 12-methyl-3-oxo-tridecanoyl-ACP + acyl carrier protein + Carbon dioxide in the cytosol. 10-methyl-undecanoyl-ACPmalonyl-[acyl-carrier-protein] C-acyltransferase (decarboxylating) (EC 2.3.1.41), encoded by SACIG1096_RS11620 and SACIG1096_RS11625.
- 12-methyl-3-oxo-tridecanoyl-ACP + proton + Nicotinamide adenine dinucleotide phosphate - reduced <-> 12-methyl-3-hydroxy-tridecanoyl-ACP + Nicotinamide adenine dinucleotide phosphate in the cytosol. 12-methyl-3-oxo-tridecanoyl-ACPNADP+ oxidoreductase (EC 1.1.1.100), encoded by SACIG1096_RS12825.
- 12-methyl-trans-tridec-2-enoyl-ACP + proton + Nicotinamide adenine dinucleotide - reduced -> 12-methyl-tridecanoyl-ACP + Nicotinamide adenine dinucleotide in the cytosol. 12-methyl-trans-tridec-2-enoyl-ACPNAD+ oxidoreductase (A-specific) (EC 1.3.1.9), encoded by SACIG1096_RS11755.
- 12-methyl-tridecanoyl-ACP + proton + Malonyl-[acyl-carrier protein] -> 14-methyl-3-oxo-pentadecanoyl-ACP + acyl carrier protein + Carbon dioxide in the cytosol. 12-methyl-tridecanoyl-ACPmalonyl-[acyl-carrier-protein] C-acyltransferase (decarboxylating) (EC 2.3.1.41), encoded by SACIG1096_RS11625 and SACIG1096_RS11620.
- 14-methyl-3-oxo-pentadecanoyl-ACP + proton + Nicotinamide adenine dinucleotide phosphate - reduced <-> 14-methyl-3-hydroxy-pentadecanoyl-ACP + Nicotinamide adenine dinucleotide phosphate in the cytosol. 14-methyl-3-oxo-pentadecanoyl-ACPNADP+ oxidoreductase (EC 1.1.1.100), encoded by SACIG1096_RS12825.
- 14-methyl-trans-pentadec-2-enoyl-ACP + proton + Nicotinamide adenine dinucleotide - reduced -> 14-methyl-pentadecanoyl-ACP + Nicotinamide adenine dinucleotide in the cytosol. 14-methyl-trans-pentadec-2-enoyl-ACPNAD+ oxidoreductase (A-specific) (EC 1.3.1.9), encoded by SACIG1096_RS11755.
- 4-methyl-trans-pent-2-enoyl-ACP + proton + Nicotinamide adenine dinucleotide - reduced -> 4-methyl-pentanoyl-ACP + Nicotinamide adenine dinucleotide in the cytosol. 4-methyl-trans-pent-2-enoyl-ACPNAD+ oxidoreductase (A-specific) (EC 1.3.1.9), encoded by SACIG1096_RS11755.
- 4-methyl-pentanoyl-ACP + proton + Malonyl-[acyl-carrier protein] -> 6-methyl-3-oxo-heptanoyl-ACP + acyl carrier protein + Carbon dioxide in the cytosol. 4-methyl-pentanoyl-ACPmalonyl-[acyl-carrier-protein] C-acyltransferase (decarboxylating) (EC 2.3.1.41), encoded by SACIG1096_RS11625 and SACIG1096_RS11620.
- 6-methyl-3-oxo-heptanoyl-ACP + proton + Nicotinamide adenine dinucleotide phosphate - reduced <-> 6-methyl-3-hydroxy-heptanoyl-ACP + Nicotinamide adenine dinucleotide phosphate in the cytosol. 6-methyl-3-oxo-heptanoyl-ACPNADP+ oxidoreductase (EC 1.1.1.100), encoded by SACIG1096_RS12825.
- 6-methyl-trans-hept-2-enoyl-ACP + proton + Nicotinamide adenine dinucleotide - reduced -> 6-methyl-heptanoyl-ACP + Nicotinamide adenine dinucleotide in the cytosol. 6-methyl-trans-hept-2-enoyl-ACPNAD+ oxidoreductase (A-specific) (EC 1.3.1.9), encoded by SACIG1096_RS11755.
- 6-methyl-heptanoyl-ACP + proton + Malonyl-[acyl-carrier protein] -> 8-methyl-3-oxo-nonanoyl-ACP + acyl carrier protein + Carbon dioxide in the cytosol. 6-methyl-heptanoyl-ACPmalonyl-[acyl-carrier-protein] C-acyltransferase (decarboxylating) (EC 2.3.1.41), encoded by SACIG1096_RS11620 and SACIG1096_RS11625.
- 8-methyl-3-oxo-nonanoyl-ACP + proton + Nicotinamide adenine dinucleotide phosphate - reduced <-> 8-methyl-3-hydroxy-nonanoyl-ACP + Nicotinamide adenine dinucleotide phosphate in the cytosol. 8-methyl-3-oxo-nonanoyl-ACPNADP+ oxidoreductase (EC 1.1.1.100), encoded by SACIG1096_RS12825.
- 8-methyl-trans-non-2-enoyl-ACP + proton + Nicotinamide adenine dinucleotide - reduced -> 8-methyl-nonanoyl-ACP + Nicotinamide adenine dinucleotide in the cytosol. 8-methyl-trans-non-2-enoyl-ACPNAD+ oxidoreductase (A-specific) (EC 1.3.1.9), encoded by SACIG1096_RS11755.
- 8-methyl-nonanoyl-ACP + proton + Malonyl-[acyl-carrier protein] -> 10-methyl-3-oxo-undecanoyl-ACP + acyl carrier protein + Carbon dioxide in the cytosol. 8-methyl-nonanoyl-ACPmalonyl-[acyl-carrier-protein] C-acyltransferase (decarboxylating) (EC 2.3.1.41), encoded by SACIG1096_RS11620 and SACIG1096_RS11625.
- 10-methyl-3-oxo-undecanoyl-ACP + proton + Nicotinamide adenine dinucleotide phosphate - reduced <-> 10-methyl-3-hydroxy-undecanoyl-ACP + Nicotinamide adenine dinucleotide phosphate in the cytosol. 10-methyl-3-oxo-undecanoyl-ACPNADP+ oxidoreductase (EC 1.1.1.100), encoded by SACIG1096_RS12825.
- 2-methylcrotonoyl-CoA(4-) + Water <-> (2S,3S)-3-hydroxy-2-methylbutanoyl-CoA(4-) in the cytosol. 2-Methylprop-2-enoyl-CoA (2-Methylbut-2-enoyl-CoA) (EC 4.2.1.17), encoded by SACIG1096_RS08125.
- (2S,3S)-3-hydroxy-2-methylbutanoyl-CoA(4-) + Nicotinamide adenine dinucleotide <-> 2-methylacetoacetyl-CoA(4-) + proton + Nicotinamide adenine dinucleotide - reduced in the cytosol. 3-hydroxyacyl-CoA dehydrogenase (2-Methylacetoacetyl-CoA) (EC 1.1.1.35), encoded by (SACIG1096_RS05285 or SACIG1096_RS08125) and SACIG1096_RS08125.
- ATP + Coenzyme A + tetradecanoate (n-C14:0) -> AMP + Diphosphate + Tetradecanoyl-CoA (n-C14:0CoA) in the cytosol. Fatty-Acid- Coenzyme A Ligase (Tetradecanoate) (EC 6.2.1.3), encoded by SACIG1096_RS07880 or SACIG1096_RS08135 or SACIG1096_RS09765.
- ATP + Coenzyme A + Hexadecanoate (n-C16:0) -> AMP + Palmitoyl-CoA (n-C16:0CoA) + Diphosphate in the cytosol. C160 Fatty Acid Activation (EC 6.2.1.3), encoded by SACIG1096_RS07880 or SACIG1096_RS08135 or SACIG1096_RS09765.
- ATP + Coenzyme A + Hexadecenoate (n-C16:1) <-> AMP + Hexadecenoyl-CoA (n-C16:1CoA) + Diphosphate in the cytosol. Fatty-Acid- Coenzyme A Ligase (Hexadecenoate), encoded by SACIG1096_RS09765 or SACIG1096_RS08135 or SACIG1096_RS07880.
- ATP + Coenzyme A + octadecanoate (n-C18:0) -> AMP + Diphosphate + Stearoyl-CoA (n-C18:0CoA) in the cytosol. C180 Fatty Acid Activation (EC 6.2.1.3), encoded by SACIG1096_RS09765 or SACIG1096_RS07880 or SACIG1096_RS08135.
- ATP + Coenzyme A + octadecenoate (n-C18:1) -> AMP + Octadecenoyl-CoA (n-C18:1CoA) + Diphosphate in the cytosol. C181 Fatty Acid Activation (EC 6.2.1.3), encoded by SACIG1096_RS07880 or SACIG1096_RS08135 or SACIG1096_RS09765.
- ATP + Coenzyme A + Fatty acid (Anteiso-C15:0) <-> fa4coa,Anteiso-C15:0 CoA Anteisopentadecanoyl-CoA + AMP + Diphosphate in the cytosol. fatty-acid--CoA ligase (ANTEISO15) (EC 6.2.1.3), encoded by SACIG1096_RS08135 or SACIG1096_RS07880 or SACIG1096_RS09765.
- ATP + Coenzyme A + Fatty acid (Anteiso-C17:0) <-> fa12coa,Anteiso-C17:0 CoA Anteisoheptadecanoyl-CoA + AMP + Diphosphate in the cytosol. fatty-acid--CoA ligase (ANTEISO17) (EC 6.2.1.3), encoded by SACIG1096_RS09765 or SACIG1096_RS07880 or SACIG1096_RS08135.
- ATP + Coenzyme A + Fatty acid (Iso-C14:0) <-> AMP + fa1coa,Iso-C14:0 CoA Isotetradecanoyl-CoA + Diphosphate in the cytosol. fatty-acid--CoA ligase (ISO14) (EC 6.2.1.3), encoded by SACIG1096_RS08135 or SACIG1096_RS07880 or SACIG1096_RS09765.
- ATP + Coenzyme A + Fatty acid (Iso-C15:0) <-> AMP + fa3coa,Iso-C15:0 CoA Isopentadecanoyl-CoA + Diphosphate in the cytosol. fatty-acid--CoA ligase (ISO15) (EC 6.2.1.3), encoded by SACIG1096_RS09765 or SACIG1096_RS08135 or SACIG1096_RS07880.
- ATP + Coenzyme A + Fatty acid (iso-C16:0) <-> AMP + fa6coa,Iso-C16:0 CoA Isohexadecanoyl-CoA + Diphosphate in the cytosol. fatty-acid--CoA ligase (ISO16) (EC 6.2.1.3), encoded by SACIG1096_RS07880 or SACIG1096_RS08135 or SACIG1096_RS09765.
- ATP + Coenzyme A + Fatty acid (Iso-C17:0) <-> AMP + fa11coa, Iso-C17:0 CoA Isoheptadecanoyl-CoA + Diphosphate in the cytosol. fatty-acid--CoA ligase (ISO17) (EC 6.2.1.3), encoded by SACIG1096_RS08135 or SACIG1096_RS07880 or SACIG1096_RS09765.
- Acetoacetyl-CoA + proton + Nicotinamide adenine dinucleotide - reduced <-> (S)-3-hydroxybutanoyl-CoA(4-) + Nicotinamide adenine dinucleotide in the cytosol. 3-hydroxyacyl-CoA dehydrogenase (acetoacetyl-CoA) (EC 1.1.1.35), encoded by SACIG1096_RS08125 and (SACIG1096_RS05285 or SACIG1096_RS08125).
- 3-Oxohexanoyl-CoA + proton + Nicotinamide adenine dinucleotide - reduced <-> (S)-3-Hydroxyhexanoyl-CoA + Nicotinamide adenine dinucleotide in the cytosol. 3-hydroxyacyl-CoA dehydrogenase (3-oxohexanoyl-CoA) (EC 1.1.1.35), encoded by (SACIG1096_RS08125 or SACIG1096_RS05285) and SACIG1096_RS08125.
- 3-Oxooctanoyl-CoA + proton + Nicotinamide adenine dinucleotide - reduced <-> (S)-3-Hydroxyoctanoyl-CoA + Nicotinamide adenine dinucleotide in the cytosol. 3-hydroxyacyl-CoA dehydrogenase (3-oxooctanoyl-CoA) (EC 1.1.1.35), encoded by SACIG1096_RS08125 and (SACIG1096_RS05285 or SACIG1096_RS08125).
- 3-Oxodecanoyl-CoA + proton + Nicotinamide adenine dinucleotide - reduced <-> (S)-3-Hydroxydecanoyl-CoA + Nicotinamide adenine dinucleotide in the cytosol. 3-hydroxyacyl-CoA dehydrogenase (3-oxodecanoyl-CoA) (EC 1.1.1.35), encoded by SACIG1096_RS08125 and (SACIG1096_RS08125 or SACIG1096_RS05285).
- 3-Oxododecanoyl-CoA + proton + Nicotinamide adenine dinucleotide - reduced <-> (S)-3-Hydroxydodecanoyl-CoA + Nicotinamide adenine dinucleotide in the cytosol. 3-hydroxyacyl-CoA dehydrogenase (3-oxododecanoyl-CoA) (EC 1.1.1.35), encoded by SACIG1096_RS08125 and (SACIG1096_RS08125 or SACIG1096_RS05285).
- 3-Oxotetradecanoyl-CoA + proton + Nicotinamide adenine dinucleotide - reduced <-> (S)-3-Hydroxytetradecanoyl-CoA + Nicotinamide adenine dinucleotide in the cytosol. 3-hydroxyacyl-CoA dehydrogenase (3-oxotetradecanoyl-CoA) (EC 1.1.1.35), encoded by SACIG1096_RS08125 and (SACIG1096_RS08125 or SACIG1096_RS05285).
- 3-oxopalmitoyl-CoA(4-) + proton + Nicotinamide adenine dinucleotide - reduced <-> (S)-3-Hydroxyhexadecanoyl-CoA + Nicotinamide adenine dinucleotide in the cytosol. 3-hydroxyacyl-CoA dehydrogenase (3-oxohexadecanoyl-CoA) (EC 1.1.1.35), encoded by SACIG1096_RS08125 and (SACIG1096_RS08125 or SACIG1096_RS05285).
- (3S)-3-Hydroxyadipyl-CoA + Nicotinamide adenine dinucleotide -> proton + Nicotinamide adenine dinucleotide - reduced + 3-Oxoadipyl-CoA in the cytosol. 3-hydroxyadipyl-CoA dehydrogenase (NADH) (EC 1.1.1.35), encoded by (SACIG1096_RS08125 or SACIG1096_RS05285) and SACIG1096_RS08125.
- Acetyl-ACP + proton + Malonyl-[acyl-carrier protein] -> acyl carrier protein + Acetoacetyl-ACP + Carbon dioxide in the cytosol. beta-ketoacyl-ACP synthase (EC 2.3.1.41), encoded by SACIG1096_RS11620 and SACIG1096_RS11625.
- Acetoacetyl-ACP + proton + Nicotinamide adenine dinucleotide phosphate - reduced <-> (3R)-3-Hydroxyacyl-[acyl-carrier protein] + Nicotinamide adenine dinucleotide phosphate in the cytosol. 3-oxoacyl-[acyl-carrier-protein] reductase (n-C4:0) (EC 1.1.1.100), encoded by SACIG1096_RS12825.
- (3R)-3-Hydroxyacyl-[acyl-carrier protein] -> But-2-enoyl-[acyl-carrier protein] + Water in the cytosol. 3-hydroxyacyl-[acyl-carrier-protein] dehydratase (n-C4:0) (EC 4.2.1.59), no gene assigned.
- But-2-enoyl-[acyl-carrier protein] + proton + Nicotinamide adenine dinucleotide - reduced -> Butyryl-ACP (n-C4:0ACP) + Nicotinamide adenine dinucleotide in the cytosol. enoyl-[acyl-carrier-protein] reductase (NADH) (n-C4:0) (EC 1.3.1.9), encoded by SACIG1096_RS11755.
- Butyryl-ACP (n-C4:0ACP) + proton + Malonyl-[acyl-carrier protein] -> 3-Oxohexanoyl-[acyl-carrier protein] + acyl carrier protein + Carbon dioxide in the cytosol. 3-oxoacyl-[acyl-carrier-protein] synthase (n-C6:0) (EC 2.3.1.41), encoded by SACIG1096_RS11620 and SACIG1096_RS11625.
- 3-Oxohexanoyl-[acyl-carrier protein] + proton + Nicotinamide adenine dinucleotide phosphate - reduced <-> (R)-3-Hydroxyhexanoyl-[acyl-carrier protein] + Nicotinamide adenine dinucleotide phosphate in the cytosol. 3-oxoacyl-[acyl-carrier-protein] reductase (n-C6:0) (EC 1.1.1.100), encoded by SACIG1096_RS12825.
- (R)-3-Hydroxyhexanoyl-[acyl-carrier protein] -> Water + trans-Hex-2-enoyl-[acyl-carrier protein] in the cytosol. 3-hydroxyacyl-[acyl-carrier-protein] dehydratase (n-C6:0) (EC 4.2.1.59), no gene assigned.
- proton + Nicotinamide adenine dinucleotide - reduced + trans-Hex-2-enoyl-[acyl-carrier protein] -> Hexanoyl-ACP (n-C6:0ACP) + Nicotinamide adenine dinucleotide in the cytosol. enoyl-[acyl-carrier-protein] reductase (NADH) (n-C6:0) (EC 1.3.1.9), encoded by SACIG1096_RS11755.
- proton + Hexanoyl-ACP (n-C6:0ACP) + Malonyl-[acyl-carrier protein] -> 3-Oxooctanoyl-[acyl-carrier protein] + acyl carrier protein + Carbon dioxide in the cytosol. 3-oxoacyl-[acyl-carrier-protein] synthase (n-C8:0) (EC 2.3.1.41), encoded by SACIG1096_RS11625 and SACIG1096_RS11620.
- 3-Oxooctanoyl-[acyl-carrier protein] + proton + Nicotinamide adenine dinucleotide phosphate - reduced <-> (R)-3-Hydroxyoctanoyl-[acyl-carrier protein] + Nicotinamide adenine dinucleotide phosphate in the cytosol. 3-oxoacyl-[acyl-carrier-protein] reductase (n-C8:0) (EC 1.1.1.100), encoded by SACIG1096_RS12825.
- (R)-3-Hydroxyoctanoyl-[acyl-carrier protein] -> Water + trans-Oct-2-enoyl-[acyl-carrier protein] in the cytosol. 3-hydroxyacyl-[acyl-carrier-protein] dehydratase (n-C8:0) (EC 4.2.1.59), no gene assigned.
- proton + Nicotinamide adenine dinucleotide - reduced + trans-Oct-2-enoyl-[acyl-carrier protein] -> Nicotinamide adenine dinucleotide + Octanoyl-ACP (n-C8:0ACP) in the cytosol. enoyl-[acyl-carrier-protein] reductase (NADH) (n-C8:0) (EC 1.3.1.9), encoded by SACIG1096_RS11755.
- proton + Malonyl-[acyl-carrier protein] + Octanoyl-ACP (n-C8:0ACP) -> 3-Oxodecanoyl-[acyl-carrier protein] + acyl carrier protein + Carbon dioxide in the cytosol. 3-oxoacyl-[acyl-carrier-protein] synthase (n-C10:0) (EC 2.3.1.41), encoded by SACIG1096_RS11620 and SACIG1096_RS11625.
- 3-Oxodecanoyl-[acyl-carrier protein] + proton + Nicotinamide adenine dinucleotide phosphate - reduced <-> (R)-3-Hydroxydecanoyl-[acyl-carrier protein] + Nicotinamide adenine dinucleotide phosphate in the cytosol. 3-oxoacyl-[acyl-carrier-protein] reductase (n-C10:0) (EC 1.1.1.100), encoded by SACIG1096_RS12825.
- (R)-3-Hydroxydecanoyl-[acyl-carrier protein] -> Water + trans-Dec-2-enoyl-[acyl-carrier protein] in the cytosol. 3-hydroxyacyl-[acyl-carrier-protein] dehydratase (n-C10:0) (EC 4.2.1.59), no gene assigned.
- proton + Nicotinamide adenine dinucleotide - reduced + trans-Dec-2-enoyl-[acyl-carrier protein] -> Decanoyl-ACP (n-C10:0ACP) + Nicotinamide adenine dinucleotide in the cytosol. enoyl-[acyl-carrier-protein] reductase (NADH) (n-C10:0) (EC 1.3.1.9), encoded by SACIG1096_RS11755.
- Decanoyl-ACP (n-C10:0ACP) + proton + Malonyl-[acyl-carrier protein] -> 3-Oxododecanoyl-[acyl-carrier protein] + acyl carrier protein + Carbon dioxide in the cytosol. 3-oxoacyl-[acyl-carrier-protein] synthase (n-C12:0) (EC 2.3.1.41), encoded by SACIG1096_RS11620 and SACIG1096_RS11625.
- 3-Oxododecanoyl-[acyl-carrier protein] + proton + Nicotinamide adenine dinucleotide phosphate - reduced <-> (R)-3-Hydroxydodecanoyl-[acyl-carrier protein] + Nicotinamide adenine dinucleotide phosphate in the cytosol. 3-oxoacyl-[acyl-carrier-protein] reductase (n-C12:0) (EC 1.1.1.100), encoded by SACIG1096_RS12825.
- (R)-3-Hydroxydodecanoyl-[acyl-carrier protein] -> Water + trans-Dodec-2-enoyl-[acyl-carrier protein] in the cytosol. 3-hydroxyacyl-[acyl-carrier-protein] dehydratase (n-C12:0) (EC 4.2.1.59), no gene assigned.
- proton + Nicotinamide adenine dinucleotide - reduced + trans-Dodec-2-enoyl-[acyl-carrier protein] -> Dodecanoyl-ACP (n-C12:0ACP) + Nicotinamide adenine dinucleotide in the cytosol. enoyl-[acyl-carrier-protein] reductase (NADH) (n-C12:0) (EC 1.3.1.9), encoded by SACIG1096_RS11755.
- Dodecanoyl-ACP (n-C12:0ACP) + proton + Malonyl-[acyl-carrier protein] -> 3-Oxotetradecanoyl-[acyl-carrier protein] + acyl carrier protein + Carbon dioxide in the cytosol. 3-oxoacyl-[acyl-carrier-protein] synthase (n-C14:0) (EC 2.3.1.41), encoded by SACIG1096_RS11625 and SACIG1096_RS11620.
- 3-Oxotetradecanoyl-[acyl-carrier protein] + proton + Nicotinamide adenine dinucleotide phosphate - reduced <-> (R)-3-Hydroxytetradecanoyl-[acyl-carrier protein] + Nicotinamide adenine dinucleotide phosphate in the cytosol. 3-oxoacyl-[acyl-carrier-protein] reductase (n-C14:0) (EC 1.1.1.100), encoded by SACIG1096_RS12825.
- (R)-3-Hydroxytetradecanoyl-[acyl-carrier protein] -> Water + trans-Tetradec-2-enoyl-[acyl-carrier protein] in the cytosol. 3-hydroxyacyl-[acyl-carrier-protein] dehydratase (n-C14:0) (EC 4.2.1.59), no gene assigned.
- proton + Nicotinamide adenine dinucleotide - reduced + trans-Tetradec-2-enoyl-[acyl-carrier protein] -> Myristoyl-ACP (n-C14:0ACP) + Nicotinamide adenine dinucleotide in the cytosol. enoyl-[acyl-carrier-protein] reductase (NADH) (n-C14:0) (EC 1.3.1.9), encoded by SACIG1096_RS11755.
- proton + Malonyl-[acyl-carrier protein] + Myristoyl-ACP (n-C14:0ACP) -> 3-Oxohexadecanoyl-[acyl-carrier protein] + acyl carrier protein + Carbon dioxide in the cytosol. 3-oxoacyl-[acyl-carrier-protein] synthase (n-C16:0) (EC 2.3.1.41), encoded by SACIG1096_RS11625 and SACIG1096_RS11620.
- 3-Oxohexadecanoyl-[acyl-carrier protein] + proton + Nicotinamide adenine dinucleotide phosphate - reduced <-> R-3-hydroxypalmitoyl-[acyl-carrier protein] + Nicotinamide adenine dinucleotide phosphate in the cytosol. 3-oxoacyl-[acyl-carrier-protein] reductase (n-C16:0) (EC 1.1.1.100), encoded by SACIG1096_RS12825.
- R-3-hydroxypalmitoyl-[acyl-carrier protein] -> Water + trans-Hexadec-2-enoyl-[acyl-carrier protein] in the cytosol. 3-hydroxyacyl-[acyl-carrier-protein] dehydratase (n-C16:0) (EC 4.2.1.59), no gene assigned.
- proton + Nicotinamide adenine dinucleotide - reduced + trans-Hexadec-2-enoyl-[acyl-carrier protein] -> Nicotinamide adenine dinucleotide + Palmitoyl-ACP (n-C16:0ACP) in the cytosol. enoyl-[acyl-carrier-protein] reductase (NADH) (n-C16:0) (EC 1.3.1.9), encoded by SACIG1096_RS11755.
- proton + Malonyl-[acyl-carrier protein] + Palmitoyl-ACP (n-C16:0ACP) -> 3-Oxooctadecanoyl-[acyl-carrier protein] + acyl carrier protein + Carbon dioxide in the cytosol. 3-oxoacyl-[acyl-carrier-protein] synthase (n-C18:0) (EC 2.3.1.41), encoded by SACIG1096_RS11620 and SACIG1096_RS11625.
- 3-Oxooctadecanoyl-[acyl-carrier protein] + proton + Nicotinamide adenine dinucleotide phosphate - reduced <-> (R)-3-Hydroxyoctadecanoyl-[acyl-carrier protein] + Nicotinamide adenine dinucleotide phosphate in the cytosol. 3-oxoacyl-[acyl-carrier-protein] reductase (n-C18:0) (EC 1.1.1.100), encoded by SACIG1096_RS12825.
- (R)-3-Hydroxyoctadecanoyl-[acyl-carrier protein] -> Water + trans-octadec-2-enoyl-[acyl-carrier protein] in the cytosol. 3-hydroxyacyl-[acyl-carrier-protein] dehydratase (n-C18:0) (EC 4.2.1.59), no gene assigned.
- proton + Nicotinamide adenine dinucleotide - reduced + trans-octadec-2-enoyl-[acyl-carrier protein] -> Nicotinamide adenine dinucleotide + Octadecanoyl-ACP (n-C18:0ACP) in the cytosol. enoyl-[acyl-carrier-protein] reductase (NADH) (n-C18:0) (EC 1.3.1.9), encoded by SACIG1096_RS11755.